28026.1097 (emmamglass/ProbioticsAndWomensHealth): Lysine biosynthesis
Organism: Bifidobacterium pseudocatenulatum
10 reactions and 13 genes.
The model file names no subsystems; reactions are grouped by the subsystem or pathway that their identifiers have in BiGG, VMH, KEGG or MetaCyc, so a group may be only a fragment of its pathway.
Identifiers like bpsc:BBPC_0251 are KEGG genes, often of other species, which seem to stand in for this genome's matching genes.

1. N-Succinyl-LL-2,6-diaminoheptanedioate amidohydrolase (rxn01973_c), EC 3.5.1.18
   N-Succinyl-L-2,6-diaminopimelate + H2O <=> LL-2,6-Diaminopimelate + Succinate  (cytosol)
   Genes: bpsc:BBPC_0251 or strn:SNAG_1753

2. DAPE (rxn27789_c), EC 5.1.1.7
   LL-2,6-Diaminopimelate <=> meso-2,6-Diaminopimelate  (cytosol)
   Genes: bpsc:BBPC_1347

3. Udp-N-Acetylmuramoyl-L-Alanyl-D-Glutamate:(L)-Meso-2,6-Diaminoheptanedioate Gamma-Ligase (Adp-Forming) (rxn02011_c), EC 6.3.2.13
   meso-2,6-Diaminopimelate + ATP + UDP-N-acetylmuramoyl-L-alanyl-D-glutamate => UDP-N-acetylmuramoyl-L-alanyl-D-gamma-glutamyl-meso-2-6-diaminopimelate + ADP + Phosphate + H+  (cytosol)
   Genes: lpj:JDM1_0811 or bpsc:BBPC_1253

4. UDP-N-acetylmuramoyl-L-alanyl-D-glutamyl-meso-2,6-diaminopimeloyl-D-alanyl-D-alanine synthetase (rxn13914_c), EC 6.3.2.10, 6.3.2.15
   Ala-Ala + ATP + UDP-N-acetylmuramoyl-L-alanyl-D-gamma-glutamyl-meso-2-6-diaminopimelate <=> UDP-N-acetylmuramoyl-L-alanyl-D-glutamyl-6-carboxy-L-lysyl-D-alanyl- D-alanine + ADP + Phosphate + H+  (cytosol)
   Genes: thu:AC731_011185 or bpsc:BBPC_1272

5. DAP-decarboxylase (rxn27788_c), EC 4.1.1.20
   H+ + meso-2,6-Diaminopimelate => L-Lysine + CO2  (cytosol)
   Genes: bpsc:BBPC_1569

6. N-Succinyl-L-2,6-Diaminoheptanedioate:2-Oxoglutarate Amino-Transferase (rxn03087_c), EC 2.6.1.17
   2-Oxoglutarate + N-Succinyl-L-2,6-diaminopimelate <=> N-Succinyl-L-2-amino-6-oxopimelate + L-Glutamate  (cytosol)
   Genes: bpsc:BBPC_1040 or rha:RHA1_ro10420

7. 2-Aminoadipic Aminotransferase (rxn17384_c), EC 2.6.1.39
   L-2-Aminoadipate + 2-Oxoglutarate <=> 2-Oxoadipate + L-Glutamate  (cytosol)
   Genes: kbs:EPA93_25850

8. Succinyl-Coa:2,3,4,5-Tetrahydropyridine-2,6-Dicarboxylate N-Succinyltransferase (rxn03031_c), EC 2.3.1.117
   tetrahydrodipicolinate + H2O + Succinyl-CoA <=> N-Succinyl-L-2-amino-6-oxopimelate + CoA  (cytosol)
   Genes: bpsc:BBPC_0496

9. (S)-2,3,4,5-tetrahydropyridine-2,6-dicarboxylate:NAD(P)+ oxidoreductase (rxn27816_c), EC 1.3.1.26
   NAD + tetrahydrodipicolinate <=> Dihydrodipicolinate + NADH + H+  (cytosol)
   Genes: bpsc:BBPC_1439

10. (S)-2,3,4,5-tetrahydropyridine-2,6-dicarboxylate:NAD(P)+ oxidoreductase (rxn27815_c), EC 1.3.1.26
   NADP + tetrahydrodipicolinate <=> NADPH + H+ + Dihydrodipicolinate  (cytosol)
   Genes: bpsc:BBPC_1439